NAD metabolism in Escherichia coli KTE65
Subsystem of AGORA2 Escherichia coli KTE65, a genome-scale metabolic model of Escherichia coli KTE65, version 2.01. It holds 20 reactions and 31 genes.

reaction | equation | compartment | EC | gene rule | PMID
L-aspartate oxidase | L-aspartate + H2O + O2 → Hydrogen peroxide + Ammonium + Oxaloacetate | cytosol | 1.4.3.16 | WP_001094478.1 or A1U3_RS11425 | -
L-aspartate oxidase | L-aspartate + Fumarate → H+ + Iminoaspartate + Succinate | cytosol | 1.4.3.16 | - | -
quinolinate synthase | Dihydroxyacetone phosphate + Iminoaspartate → 2 H2O + phosphate + quinolinate(2-) | cytosol | 4.1.99.- | 1182672.3.561.peg | -
Nicotinate-Nucleotide Diphosphorylase (Carboxylating) | 2 H+ + 5-Phospho-alpha-D-ribose 1-diphosphate + quinolinate(2-) → CO2 + Nicotinate D-ribonucleotide + Diphosphate | cytosol | 2.4.2.19 | 1182672.3.5009.peg | -
Nicotinate-Nucleotide Adenylyltransferase | ATP + H+ + Nicotinate D-ribonucleotide → Deamino-NAD+ + Diphosphate | cytosol | 2.7.7.1, 2.7.7.18 | 1182672.3.469_4.peg | -
NAD synthase (nh3) | ATP + Deamino-NAD+ + Ammonium → AMP + H+ + NAD+ + Diphosphate | cytosol | 6.3.1.5, 6.3.5.1 | 1182672.3.1722.peg | -
NAD Synthase (Glutamine-Hydrolysing) | ATP + Deamino-NAD+ + L-glutamine + H2O → AMP + L-glutamate + H+ + NAD+ + Diphosphate | cytosol | 6.3.5.1 | WP_024195832.1 | -
Nicotinate-nucleotide dimethylbenzimidazole phosphoribosyltransferase | 5,6-Dimethylbenzimidazole + Nicotinate D-ribonucleotide → N1-(5-Phospho-alpha-D-ribosyl)-5,6-dimethylbenzimidazole + H+ + Nicotinate | cytosol | 2.4.2.21 | WP_001166163.1 or A1U3_RS14480 | -
NAPRTase | H+ + Nicotinate + 5-Phospho-alpha-D-ribose 1-diphosphate → Nicotinate D-ribonucleotide + Diphosphate | cytosol | 2.4.2.11 | WP_001298298.1 or A1U3_RS20320 | -
Nicotinate D-Ribonucleotide Phosphohydrolase | H2O + Nicotinate D-ribonucleotide → Nicotinate D-ribonucleoside + phosphate | cytosol | 3.1.3.-, 3.1.3.5 | A1U3_RS03930 or A1U3_RS03935 or A1U3_RS03920 or A1U3_RS22720 | -
nucleotide phosphatase | H+ + Nicotinate + alpha-D-Ribose 1-phosphate ⇌ Nicotinate D-ribonucleoside + phosphate | cytosol | 2.4.2.1 | A1U3_RS01085 or (WP_000224879.1 or WP_000283878.1) | -
L-aspartate oxidase | L-aspartate + O2 → Hydrogen peroxide + H+ + Iminoaspartate | cytosol | 1.4.3.16 | 1182672.3.2681.peg | -
NAD Kinase | ATP + NAD+ → ADP + H+ + NADP+ | cytosol | 2.7.1.23 | A1U3_RS11210 | -
NAD kinase (dTTP) | dTTP + NAD+ → dTDP + H+ + NADP+ | cytosol | 2.7.1.23 | A1U3_RS11210 | -
NADP phosphatase | H2O + NADP+ → NAD+ + phosphate | cytosol | 3.1.3.-, 3.1.3.1, 3.1.3.2 | WP_001298457.1 | -
nicotinamide-nucleotide adenylyltransferase | ATP + H+ + NMN → NAD+ + Diphosphate | cytosol | 2.7.7.1, 2.7.7.18 | (A1U3_RS01055 or A1U3_RS03300) or A1U3_RS21730 | -
NMN phosphatase | ADP + H+ + NMN → ATP + N-Ribosylnicotinamide | cytosol | 3.1.3.2 | (A1U3_RS01055 or A1U3_RS03300) or A1U3_RS00895 | -
Purine-Nucleoside Phosphorylase | phosphate + N-Ribosylnicotinamide ⇌ H+ + Nicotinamide + alpha-D-Ribose 1-phosphate | cytosol | 2.4.2.-, 2.4.2.1 | A1U3_RS01085 or (WP_000283878.1 or WP_000224879.1) | -
nicotinamidase | H2O + Nicotinamide → Nicotinate + Ammonium | cytosol | 3.5.1.19 | A1U3_RS15800 | -
NAD(P) transhydrogenase (B-specific) | NAD+ + NADPH ⇌ NADH + NADP+ | cytosol | 1.6.1.1 | (WP_001120810.1 or A1U3_RS03805) or A1U3_RS16600 or (A1U3_RS16605 or WP_000014036.1) | -